starch degradation V in Turicimonas muris
Subsystem of YL45 (AGStecher/OMM12-Resource), a genome-scale metabolic model of Turicimonas muris. It holds 5 reactions and 1 gene.

reaction | equation | compartment | EC | gene rule | PMID
alpha-D-Glucose 1-phosphate 1,6-phosphomutase | Glucose-1-phosphate <=> D-glucose-6-phosphate | cytosol | 5.4.2.2, 2.7.5.1 | QQQ97635_1 | -
D-Ribose 1,5-phosphomutase | Ribose 1-phosphate <=> ribose-5-phosphate | cytosol | 5.4.2.2, 2.7.5.1 | QQQ97635_1 | -
alpha-D-Hexose 1-phosphate 1,6-phosphomutase | alpha-D-Hexose 1-phosphate <=> alpha-D-Hexose 6-phosphate | cytosol | 5.4.2.2, 2.7.5.1 | QQQ97635_1 | -
alpha-D-glucose 1,6-phosphomutase | Glucose-1-phosphate <=> beta-D-Glucose 6-phosphate | cytosol | 5.4.2.2, 2.7.5.1 | QQQ97635_1 | -
D-Ribose 1,5-phosphomutase | Ribose 1-phosphate <=> alpha-D-Ribose 5-phosphate | cytosol | 5.4.2.2, 2.7.5.1 | QQQ97635_1 | -